One subsystem of Thermoanaerobacter_sp._X514_SEED_model (yw595/SEED), a genome-scale metabolic model of Thermoanaerobacter sp. X514: 26 reactions and 18 genes.

- ATP + Cobinamide <-> Triphosphate + Adenosyl cobinamide in the cytosol. ATP:cobinamide Cobeta-adenosyltransferase (EC 2.5.1.17), encoded by (peg.1897) or (peg.2135).
- ATP + Cob(I)yrinate diamide <-> Triphosphate + Adenosyl cobyrinate diamide in the cytosol. ATP:cob(I)yrinic acid-a,c-diamide Cobeta-adenosyltransferase (EC 2.5.1.17), encoded by (peg.1897) or (peg.2135).
- ATP + Cbl <-> Calomide + Triphosphate in the cytosol. cob(I)alamin adenosyltransferase (EC 2.5.1.17), encoded by (peg.1897) or (peg.2135).
- ATP + Adenosyl cobinamide <-> ADP + H+ + Adenosyl cobinamide phosphate in the cytosol. Adenosyl cobinamide kinase (EC 2.7.1.156), encoded by peg.297.
- ATP + (R)-1-Aminopropan-2-yl phosphate + Adenosylcobyric acid <-> ADP + Phosphate + 2 H+ + Adenosyl cobinamide phosphate in the cytosol. adenosylcobyric acid:(R)-1-aminopropan-2-yl phosphate ligase (EC 6.3.1.10), encoded by (peg.1885) or (peg.293).
- GTP + Adenosyl cobinamide <-> GDP + H+ + Adenosyl cobinamide phosphate in the cytosol. rxn04413 (EC 2.7.1.156), encoded by peg.297.
- ATP + 1-Aminopropan-2-ol + Adenosylcobyric acid <-> ADP + Phosphate + H+ + Adenosyl cobinamide in the cytosol. adenosylcobyric acid:(R)-1-aminopropan-2-ol ligase (ADP-forming) (EC 6.3.1.10), encoded by (peg.1885) or (peg.293).
- NADP + Precorrin 6B <-> NADPH + H+ + Precorrin 6A in the cytosol. precorrin-6Y:NADP+ oxidoreductase (EC 1.3.1.54), encoded by peg.308.
- 2 S-Adenosyl-L-methionine + Precorrin 6B <-> CO2 + 2 S-Adenosyl-homocysteine + 2 H+ + Precorrin 8 in the cytosol. S-Adenosyl-L-methionine:1-precorrin-6Y C5,15-methyltransferase (EC 2.1.1.132), encoded by peg.302 and peg.303.
- S-Adenosyl-L-methionine + Cobalt-precorrin 5B <-> S-Adenosyl-homocysteine + H+ + Cobalt-precorrin 6 in the cytosol. rxn07587 (EC 2.1.1.195), encoded by peg.301.
- S-Adenosyl-L-methionine + Precorrin 4 <-> S-Adenosyl-homocysteine + H+ + Precorrin 5 in the cytosol. S-adenosyl-L-methionine:precorrin-4 C11 methyltransferase (EC 2.1.1.133), encoded by peg.305.
- S-Adenosyl-L-methionine + Cobalt-precorrin 6B <-> S-Adenosyl-homocysteine + H+ + Cobalt-precorrin 7 in the cytosol. rxn07588 (EC 2.1.1.-, 2.1.1.132), encoded by peg.302.
- S-Adenosyl-L-methionine + Cobalt-precorrin 4 <-> S-Adenosyl-homocysteine + Cobalt-precorrin 5 in the cytosol. cobalt-precorrin-4 methyltransferase (EC 2.1.1.133), encoded by peg.305.
- S-Adenosyl-L-methionine + H+ + Precorrin 2 <-> S-Adenosyl-homocysteine + Precorrin 3A in the cytosol. S-Adenosyl-L-methionine:precorrin-4 C20-methyltransferase (EC 2.1.1.130), encoded by peg.304.
- S-Adenosyl-L-methionine + Cobalt-precorrin 7 <-> CO2 + S-Adenosyl-homocysteine + Cobalt-precorrin 8 in the cytosol. rxn07589 (EC 2.1.1.196), encoded by peg.303.
- S-Adenosyl-L-methionine + Cobalt-precorrin 3 <-> S-Adenosyl-homocysteine + H+ + Cobalt-precorrin 4 in the cytosol. precorrin-3B C17-methyltransferase (EC 2.1.1.131), encoded by peg.307.
- S-Adenosyl-L-methionine + Cobalt-precorrin 2 <-> S-Adenosyl-homocysteine + H+ + Cobalt-precorrin 3 in the cytosol. S-adenosyl-L-methionine:cobalt-factor-II C20-methyltransferase (EC 2.1.1.151), encoded by peg.304.
- S-Adenosyl-L-methionine + Precorrin 3B <-> S-Adenosyl-homocysteine + 2 H+ + Precorrin 4 in the cytosol. S-Adenosyl-L-methionine:precorrin-3B C17-methyltransferase (EC 2.1.1.131), encoded by peg.307.
- Cobalt-precorrin 8 <-> Cobyrinate in the cytosol. precorrin-8X methylmutase (EC 5.4.1.2), encoded by peg.300.
- 2 H2O + 2 ATP + 2 L-Glutamine + Cobyrinate <-> 2 ADP + 2 Phosphate + 2 L-Glutamate + 2 H+ + Cob(II)yrinate diamide in the cytosol. rxn06979 (EC 6.3.1.-), encoded by peg.291.
- H2O + 2 ATP + 2 L-Glutamine + Hydrogenobyrinate <-> 2 ADP + PPi + 2 L-Glutamate + Hydrogenobyrinate diamide in the cytosol. Hydrogenobyrinate  <=> Hydrogenobyrinate a,c diamide, encoded by peg.291.
- H2O + Cobalt-precorrin 5 <-> H+ + Acetaldehyde + Cobalt-precorrin 5B in the cytosol. rxn07586 (EC 3.7.1.12), encoded by peg.306.
- NADPH + H+ + Cobalt-precorrin 6 <-> NADP + Cobalt-precorrin 6B in the cytosol. precorrin-6A reductase (EC 1.3.1.54), encoded by peg.308.
- H+ + Precorrin 8 <-> Hydrogenobyrinate in the cytosol. Precorrin 8X 11,12-methylmutase (EC 5.4.1.2), encoded by peg.300.
- NAD + Precorrin 2 <-> NADH + H+ + Sirohydrochlorin in the cytosol. S-Adenosyl-L-methionine:uroporphyrin-III C-methyltransferase (EC 1.3.1.76), encoded by peg.311 and peg.313.
- 2 H+ + Co2+ + Sirohydrochlorin <-> Cobalt-precorrin 2 in the cytosol. sirohydrochlorin cobalt-lyase (EC 4.99.1.3), encoded by peg.299.

Subsystem: Coenzyme B12 biosynthesis